A KEGG organism pathway
Organism: Cellulomonas sp. ATA003 (Prokaryotes > Bacteria > Actinomycetota > Cellulomonas)
Derived from the reference map by orthology, which does not show that the pathway is active here.
Only part of this genome's gene assignments is listed here.

Reaction sequence 1
1) ADP => dADP. dADP + Thioredoxin disulfide + H2O <=> Thioredoxin + ADP (R02017, EC 1.17.4.1). Catalysed by ribonucleoside-diphosphate reductase alpha chain: nrdE (REH70_00105); ribonucleoside-diphosphate reductase beta chain: nrdF (REH70_00110).
2) dADP <=> dATP. ATP + dADP <=> ADP + dATP (R01137, EC 2.7.4.6). Catalysed by nucleoside-diphosphate kinase: ndk (REH70_14680).
3) New starting compound: GDP => dGDP. dGDP + Thioredoxin disulfide + H2O <=> GDP + Thioredoxin (R02019, EC 1.17.4.1). Catalysed by ribonucleoside-diphosphate reductase alpha chain: nrdE; ribonucleoside-diphosphate reductase beta chain: nrdF.
4) dGDP <=> dGTP. ATP + dGDP <=> ADP + dGTP (R01857, EC 2.7.4.6). Catalysed by nucleoside-diphosphate kinase: ndk.
5) New starting compound: CDP => dCDP. dCDP + Thioredoxin disulfide + H2O <=> Thioredoxin + CDP (R02024, EC 1.17.4.1). Catalysed by ribonucleoside-diphosphate reductase alpha chain: nrdE; ribonucleoside-diphosphate reductase beta chain: nrdF.
6) dCDP <=> dCTP. ATP + dCDP <=> ADP + dCTP (R02326, EC 2.7.4.6). Catalysed by nucleoside-diphosphate kinase: ndk.
7) New starting compound: UDP <=> dUDP. dUDP + Thioredoxin disulfide + H2O <=> Thioredoxin + UDP (R02018, EC 1.17.4.1). Catalysed by ribonucleoside-diphosphate reductase alpha chain: nrdE; ribonucleoside-diphosphate reductase beta chain: nrdF.
8) dUDP <=> dUTP. ATP + dUDP <=> ADP + dUTP (R02331, EC 2.7.4.6). Catalysed by nucleoside-diphosphate kinase: ndk.

Reaction sequence 2
1) IMP => Xanthosine 5'-phosphate. IMP + NAD+ + H2O <=> Xanthosine 5'-phosphate + NADH + H+ (R01130, EC 1.1.1.205). Catalysed by IMP dehydrogenase: guaB (REH70_01760).
2) Xanthosine 5'-phosphate => GMP. ATP + Xanthosine 5'-phosphate + Ammonia <=> AMP + Diphosphate + GMP (R01230, EC 6.3.5.2). Catalysed by GMP synthase (glutamine-hydrolysing): guaA (REH70_01845). Alternatively: ATP + Xanthosine 5'-phosphate + L-Glutamine + H2O <=> AMP + Diphosphate + GMP + L-Glutamate (R01231, EC 6.3.5.2). Catalysed by GMP synthase (glutamine-hydrolysing): guaA.
3) GMP <=> GDP. ATP + GMP <=> ADP + GDP (R00332, EC 2.7.4.8). Catalysed by guanylate kinase: gmk (REH70_10095).
4) GDP <=> GTP. ATP + GDP <=> ADP + GTP (R00330, EC 2.7.4.6). Catalysed by nucleoside-diphosphate kinase: ndk.

Reaction sequence 3 (genes listed for only part of it)
1) UDP <=> dUDP. Reaction R02018 (nrdE, nrdF), as in step 7 of reaction sequence 1.
2) dUDP <=> dUTP. Reaction R02331 (ndk), as in step 8 of reaction sequence 1.
3) dUTP => dUMP. Reaction R02100.
4) dUMP => dTMP. dUMP + 5,10-Methylenetetrahydrofolate <=> Dihydrofolate + dTMP (R02101, EC 2.1.1.45). Catalysed by thymidylate synthase: REH70_14395.
5) dTMP => dTDP. Reaction R02094.
6) dTDP <=> dTTP. ATP + dTDP <=> ADP + dTTP (R02093, EC 2.7.4.6). Catalysed by nucleoside-diphosphate kinase: ndk.

Reaction sequence 4 (genes listed for only part of it)
1) UMP <=> UDP. ATP + UMP <=> ADP + UDP (R00158, EC 2.7.4.22). Catalysed by uridylate kinase: pyrH (REH70_14555).
2) UDP <=> UTP. ATP + UDP <=> ADP + UTP (R00156, EC 2.7.4.6). Catalysed by nucleoside-diphosphate kinase: ndk.
3) UTP => CTP. Reaction R00571 or R00573.
4) CTP <=> CDP. ATP + CDP <=> ADP + CTP (R00570, EC 2.7.4.6). Catalysed by nucleoside-diphosphate kinase: ndk.

Reaction sequence 5 (genes listed for only part of it)
1) IMP => N6-(1,2-Dicarboxyethyl)-AMP. Reaction R01135.
2) N6-(1,2-Dicarboxyethyl)-AMP => AMP. N6-(1,2-Dicarboxyethyl)-AMP <=> Fumarate + AMP (R01083, EC 4.3.2.2). Catalysed by adenylosuccinate lyase: purB (REH70_19610).
3) AMP <=> ADP. Reaction R00127 or R00333.
4) ADP <=> ATP. ATP + NDP <=> ADP + Nucleoside triphosphate (R00331, EC 2.7.4.6). Catalysed by nucleoside-diphosphate kinase: ndk.

Further reactions
Hypoxanthine => IMP. IMP + Diphosphate <=> Hypoxanthine + 5-Phospho-alpha-D-ribose 1-diphosphate (R01132, EC 2.4.2.8). Catalysed by hypoxanthine phosphoribosyltransferase: hpt (REH70_17070).
Guanine => GMP. GMP + Diphosphate <=> Guanine + 5-Phospho-alpha-D-ribose 1-diphosphate (R01229, EC 2.4.2.8). Catalysed by hypoxanthine phosphoribosyltransferase: hpt.
dGMP <=> dGDP. ATP + dGMP <=> ADP + dGDP (R02090, EC 2.7.4.8). Catalysed by guanylate kinase: gmk.
Uracil => UMP. UMP + Diphosphate <=> Uracil + 5-Phospho-alpha-D-ribose 1-diphosphate (R00966, EC 2.4.2.9). Catalysed by uracil phosphoribosyltransferase: upp (REH70_00150).
Xanthine => Xanthosine 5'-phosphate. Xanthosine 5'-phosphate + Diphosphate <=> Xanthine + 5-Phospho-alpha-D-ribose 1-diphosphate (R02142, EC 2.4.2.8). Catalysed by hypoxanthine phosphoribosyltransferase: hpt.
dIDP <=> dITP. ATP + dIDP <=> ADP + dITP (R03530, EC 2.7.4.6). Catalysed by nucleoside-diphosphate kinase: ndk.
IDP <=> ITP. ATP + IDP <=> ADP + ITP (R00722, EC 2.7.4.6). Catalysed by nucleoside-diphosphate kinase: ndk.

The pathway described above: Nucleotide metabolism - Cellulomonas sp. ATA003
KEGG pathway cela01232
Class: Pathway map

Modules complete in this genome
Guanine ribonucleotide biosynthesis, IMP => GDP,GTP (M00050)
Deoxyribonucleotide biosynthesis, ADP/GDP/CDP/UDP => dATP/dGTP/dCTP/dUTP (M00053)
